One subsystem of Enterococcus_faecalis (RamanLab/Metabolic-Modelling-of-the-ISS-Microbiome), a genome-scale metabolic model of Enterococcus faecalis: 49 reactions and 35 genes.
The model file names no subsystems; reactions are grouped by the subsystem or pathway that their identifiers have in BiGG, VMH, KEGG or MetaCyc, so a group may be only a fragment of its pathway.

- ATP + CMP + H+ <=> ADP + CDP in the cytosol. ATP:CMP phosphotransferase (EC 2.7.4.25, 2.7.4.14), encoded by EA94_RS02275.
- CDP + trdrd => H2O + dCDP + trdox in the cytosol. 2'-Deoxycytidine diphosphate:oxidized-thioredoxin 2'-oxidoreductase (EC 1.17.4.1), encoded by EA94_RS08555 and EA94_RS01980 and EA94_RS08560 and EA94_RS08565.
- ATP + dCDP <=> ADP + dCTP in the cytosol. ATP:dCDP phosphotransferase (EC 2.7.4.6), encoded by EA94_RS10735.
- ATP + H+ + dCMP <=> ADP + dCDP in the cytosol. ATP:dCMP phosphotransferase (EC 2.7.4.25, 2.7.4.14), encoded by EA94_RS02275.
- NADPH + H+ + trdox <=> NADP + trdrd in the cytosol. NADPH:oxidized-thioredoxin oxidoreductase (EC 1.8.1.9, 1.6.4.5), encoded by EA94_RS01565 and EA94_RS10890.
- CTP + trdrd => H2O + dCTP + trdox in the cytosol. 2'-Deoxyuridine 5'-triphosphate:oxydized-thioredoxin 2'-oxidoreductase (EC 1.17.4.2), encoded by EA94_RS07300.
- UTP + trdrd => H2O + dUTP + trdox in the cytosol. 2'-Deoxyuridine 5'-triphosphate:oxydized-thioredoxin 2'-oxidoreductase (EC 1.17.4.2), encoded by EA94_RS07300.
- ATP + dUDP <=> ADP + dUTP in the cytosol. ATP:dUDP phosphotransferase (EC 2.7.4.6), encoded by EA94_RS10735.
- H2O + dUTP => PPi + 2 H+ + dUMP in the cytosol. dUTP nucleotidohydrolase (EC 3.6.1.19, 3.6.1.23), encoded by EA94_RS13950.
- ATP + Deoxyuridine <=> ADP + H+ + dUMP in the cytosol. ATP:deoxyuridine 5'-phosphotransferase (EC 2.7.1.21), encoded by EA94_RS06370.
- ATP + H+ + dUMP <=> ADP + dUDP in the cytosol. ATP:dUMP phosphotransferase (EC 2.7.4.9, 2.7.4.4), encoded by EA94_RS05555.
- H2O + dUMP => Phosphate + Deoxyuridine in the cytosol. 2'-Deoxyuridine 5'-monophosphate phosphohydrolase (EC 3.1.3.5), encoded by EA94_RS13850.
- Phosphate + Deoxyuridine <=> Uracil + deoxyribose-1-phosphate in the cytosol. deoxyuridine:orthophosphate 2-deoxy-D-ribosyltransferase (EC 2.4.2.3, 2.4.2.1, 2.4.2.23, 2.4.2.4), encoded by (EA94_RS13450 and EA94_RS13455) or EA94_RS13515.
- Uracil + PRPP => PPi + H+ + UMP in the cytosol. UMP:diphosphate phospho-alpha-D-ribosyltransferase (EC 2.4.2.9), encoded by EA94_RS06345 and EA94_RS03110.
- H2O + UMP => Phosphate + Uridine in the cytosol. Uridine 5'-monophosphate phosphohydrolase (EC 3.1.3.5), encoded by EA94_RS13850.
- Phosphate + Uridine <=> Uracil + Ribose 1-phosphate in the cytosol. Uridine:phosphate alpha-D-ribosyltransferase (EC 2.4.2.2, 2.4.2.3), encoded by EA94_RS13515.
- Phosphate + Cytidine <=> Cytosine + Ribose 1-phosphate in the cytosol. Cytidine:orthophosphate alpha-D-ribosyltransferase (EC 2.4.2.2), encoded by EA94_RS13515.
- H2O + H+ + Cytosine => NH3 + Uracil in the cytosol. Cytosine aminohydrolase (EC 3.5.4.1), encoded by EA94_RS08150 and EA94_RS08090 and EA94_RS00130 and EA94_RS00135.
- GTP + Uridine <=> GDP + H+ + UMP in the cytosol. GTP:uridine 5'-phosphotransferase (EC 2.7.1.48), encoded by EA94_RS09610.
- ATP + H+ + UMP <=> ADP + UDP in the cytosol. ATP:UMP phosphotransferase (EC 2.7.4.22, 2.7.4.14, 2.7.4.4), encoded by EA94_RS05555.
- ATP + Uridine <=> ADP + H+ + UMP in the cytosol. ATP:uridine 5'-phosphotransferase (EC 2.7.1.48), encoded by EA94_RS09610.
- ITP + Uridine <=> H+ + IDP + UMP in the cytosol. ITP:uridine 5'-phosphotransferase (EC 2.7.1.48), encoded by EA94_RS09610.
- ITP + Cytidine <=> CMP + H+ + IDP in the cytosol. ITP:cytidine 5'-phosphotransferase (EC 2.7.1.48), encoded by EA94_RS02275.
- 5-10-Methylenetetrahydrofolate + dUMP => dTMP + Dihydrofolate in the cytosol. 5,10-Methylenetetrahydrofolate:dUMP C-methyltransferase (EC 2.1.1.45), encoded by EA94_RS02420.
- H2O + dTMP => Phosphate + Thymidine in the cytosol. Thymidylate 5'-phosphohydrolase (EC 3.1.3.5, 3.1.3.35), encoded by EA94_RS13850.
- ATP + Thymidine <=> ADP + H+ + dTMP in the cytosol. ATP:thymidine 5'-phosphotransferase (EC 2.7.1.21), encoded by EA94_RS06370.
- ATP + H+ + dTMP <=> ADP + dTDP in the cytosol. ATP:dTMP phosphotransferase (EC 2.7.4.13, 2.7.4.9, 2.7.4.12), encoded by EA94_RS07350.
- ATP + dTDP <=> ADP + TTP in the cytosol. ATP:dTDP phosphotransferase (EC 2.7.4.6), encoded by EA94_RS10735.
- UDP + trdrd => H2O + dUDP + trdox in the cytosol. 2'-Deoxyuridine 5'-diphosphate:oxidized-thioredoxin 2'-oxidoreductase (EC 1.17.4.1), encoded by EA94_RS08555 and EA94_RS01980 and EA94_RS08560 and EA94_RS08565.
- ATP + CDP <=> ADP + CTP in the cytosol. ATP:CDP phosphotransferase (EC 2.7.4.6), encoded by EA94_RS10735.
- ATP + NH3 + UTP <=> ADP + Phosphate + CTP + 2 H+ in the cytosol. UTP:ammonia ligase(ADP-forming) (EC 6.3.4.2), encoded by EA94_RS00580.
- H2O + dCMP => Phosphate + Deoxycytidine in the cytosol. 2'-Deoxycytidine 5'-monophosphate phosphohydrolase (EC 3.1.3.5, 3.1.3.-), encoded by EA94_RS13850.
- H2O + H+ + Deoxycytidine => NH3 + Deoxyuridine in the cytosol. Deoxycytidine aminohydrolase (EC 3.5.4.14, 3.5.4.5), encoded by EA94_RS13505.
- H2O + H+ + dCMP => NH3 + dUMP in the cytosol. dCMP aminohydrolase (EC 3.5.4.12), encoded by EA94_RS05825.
- PRPP + Orotate => PPi + H+ + Orotidylic acid in the cytosol. Orotidine-5'-phosphate:diphosphate phospho-alpha-D-ribosyl-transferase (EC 2.4.2.10), encoded by EA94_RS03065.
- H+ + Orotidylic acid => CO2 + UMP in the cytosol. orotidine-5'-phosphate carboxy-lyase (UMP-forming) (EC 4.1.1.23), encoded by EA94_RS03070.
- H2O + S-Dihydroorotate <=> H+ + N-Carbamoyl-L-aspartate in the cytosol. (S)-Dihydroorotate amidohydrolase (EC 3.5.2.3), encoded by EA94_RS03095.
- H2O + 2',3'-Cyclic CMP => H+ + 3'-CMP in the cytosol. 2',3'-Cyclic CMP 3'-nucleotidohydrolase (EC 3.1.4.16), encoded by EA94_RS10905 and EA94_RS13850.
- H2O + CMP => Phosphate + Cytidine in the cytosol. Cytidine-5'-monophosphate phosphohydrolase (EC 3.1.3.5, 3.1.3.91), encoded by EA94_RS13850.
- GTP + Cytidine <=> GDP + CMP + H+ in the cytosol. GTP:cytidine 5'-phosphotransferase (EC 2.7.1.-, 2.7.1.48), encoded by EA94_RS09610.
- ATP + Cytidine <=> ADP + CMP + H+ in the cytosol. ATP:cytidine 5'-phosphotransferase (EC 2.7.1.-, 2.7.1.48, 2.7.1.213), encoded by EA94_RS09610.
- UTP + Cytidine <=> UDP + CMP + H+ in the cytosol. UTP:cytidine 5'-phosphotransferase (EC 2.7.1.48), encoded by EA94_RS09610.
- H2O + H+ + Cytidine => NH3 + Uridine in the cytosol. Cytidine aminohydrolase (EC 3.5.4.5), encoded by EA94_RS13505.
- H2O + 2',3'-Cyclic UMP => H+ + 3'-UMP in the cytosol. 2',3'-Cyclic UMP 3'-nucleotidohydrolase (EC 3.1.4.16), encoded by EA94_RS10905 and EA94_RS13850.
- H2O + H+ + 5-Methylcytosine => NH3 + Thymine in the cytosol. 5-Methylcytosine aminohydrolase (EC 3.5.4.1), encoded by EA94_RS08150 and EA94_RS08090 and EA94_RS00130 and EA94_RS00135.
- H2O + 2 ATP + L-Glutamine + H2CO3 => 2 ADP + Phosphate + L-Glutamate + 2 H+ + Carbamoylphosphate in the cytosol. hydrogen-carbonate:L-glutamine amido-ligase (ADP-forming, carbamate-phosphorylating) (EC 6.3.5.5), encoded by EA94_RS03090 and EA94_RS03085.
- L-Aspartate + Carbamoylphosphate => Phosphate + H+ + N-Carbamoyl-L-aspartate in the cytosol. Carbamoyl-phosphate:L-aspartate carbamoyltransferase (EC 2.1.3.2), encoded by EA94_RS03100.
- ATP + UDP <=> ADP + UTP in the cytosol. ATP:UDP phosphotransferase (EC 2.7.4.6), encoded by EA94_RS10735.
- H2O + ATP + L-Glutamine + UTP => ADP + Phosphate + L-Glutamate + CTP + 2 H+ in the cytosol. UTP:L-glutamine amido-ligase (ADP-forming) (EC 6.3.4.2), encoded by EA94_RS00580.

Subsystem: Pyrimidine metabolism